# Cardiolipin Biosynthesis CL(15:0/a-15:0/18:2(9Z,11Z)/24:0) (SMP0662897)

Organism: Rattus norvegicus
Category: Metabolite Pathway / Metabolic
Propagated by homology from SMP0222383

## Description
Cardiolipin (CL) is an important component of the inner mitochondrial membrane where it constitutes about 20% of the total lipid composition. It is essential for the optimal function of numerous enzymes that are involved in mitochondrial energy metabolism (Wikipedia). Cardiolipin biosynthesis occurs mainly in the mitochondria, but there also exists an alternative synthesis route for CDP-diacylglycerol that takes place in the endoplasmic reticulum. This second route may supplement this pathway. All membrane-localized enzymes are coloured dark green in the image. First, dihydroxyacetone phosphate (or glycerone phosphate) from glycolysis is used by the cytosolic enzyme glycerol-3-phosphate dehydrogenase [NAD(+)] to synthesize sn-glycerol 3-phosphate. Second, the mitochondrial outer membrane enzyme glycerol-3-phosphate acyltransferase esterifies an acyl-group to the sn-1 position of sn-glycerol 3-phosphate to form 1-acyl-sn-glycerol 3-phosphate (lysophosphatidic acid or LPA). Third, the enzyme 1-acyl-sn-glycerol-3-phosphate acyltransferase converts LPA into phosphatidic acid (PA or 1,2-diacyl-sn-glycerol 3-phosphate) by esterifying an acyl-group to the sn-2 position of the glycerol backbone. PA is then transferred to the inner mitochondrial membrane to continue cardiolipin synthesis. Fourth, magnesium-dependent phosphatidate cytidylyltransferase catalyzes the conversion of PA into CDP-diacylglycerol. Fifth, CDP-diacylglycerol--glycerol-3-phosphate 3-phosphatidyltransferase synthesizes phosphatidylglycerophosphate (PGP). Sixth, phosphatidylglycerophosphatase and protein-tyrosine phosphatase dephosphorylates PGP to form phosphatidylglycerol (PG). Last, cardiolipin synthase catalyzes the synthesis of cardiolipin by transferring a phosphatidyl group from a second CDP-diacylglycerol to PG. It requires a divalent metal cation cofactor.

## References
PMID 15057822, PMID 22673903, PMID 15489334, PMID 15632090